# De Novo Triacylglycerol Biosynthesis TG(20:1(11Z)/20:2(11Z,14Z)/18:2(9Z,12Z)) (PW142622)

Organism: Mus musculus
Category: Metabolic
Propagated by homology from PW035348

## Summary
A triglyceride (TG, triacylglycerol, TAG, or triacylglyceride) is an ester derived from glycerol and three fatty acids. Triglycerides are the main constituents of body fat in humans and other animals, as well as vegetable fat. They are also present in the blood to enable the bidirectional transference of adipose fat and blood glucose from the liver, and are a major component of human skin oils. (Wikipedia) De novo biosynthesis of triglycerides is also known as the phosphatidic acid pathway, and it is mainly associated with the liver and adipose tissue. All membrane-localized enzymes are coloured dark green in the image. First, dihydroxyacetone phosphate (or glycerone phosphate) from glycolysis is used by the cytosolic enzyme glycerol-3-phosphate dehydrogenase [NAD(+)] to synthesize sn-glycerol 3-phosphate. Second, the mitochondrial outer membrane enzyme glycerol-3-phosphate acyltransferase esterifies an acyl-group to the sn-1 position of sn-glycerol 3-phosphate to form 1-acyl-sn-glycerol 3-phosphate (lysophosphatidic acid or LPA). The next three steps are localized to the endoplasmic reticulum membrane. The enzyme 1-acyl-sn-glycerol-3-phosphate acyltransferase converts LPA into phosphatidic acid (1,2-diacyl-sn-glycerol 3-phosphate) by esterifying an acyl-group to the sn-2 position of the glycerol backbone. Next, magnesium-dependent phosphatidate phosphatase catalyzes the conversion of phosphatidic acid into diacylglycerol. Last, the enzyme diacylglycerol O-acyltransferase synthesizes triacylglycerol from diacylglycerol and a fatty acyl-CoA.

## Reactions among these elements
1. Dihydroxyacetone phosphate + NADH => Glycerol 3-phosphate + NAD; catalysed by Glycerol-3-phosphate dehydrogenase [NAD(+)], cytoplasmic (Gpd1)
2. Gondoyl-CoA + Glycerol 3-phosphate => Coenzyme A + LysoPA(20:1(11Z)/0:0); catalysed by Glycerol-3-phosphate acyltransferase (Gpam)
3. LysoPA(20:1(11Z)/0:0) + Eicosadienoyl-CoA => Coenzyme A + PA(20:1(11Z)/20:2(11Z,14Z)); catalysed by 1-Acyl-sn-glycerol-3-phosphate acyltransferase (Agpat2)
4. PA(20:1(11Z)/20:2(11Z,14Z)) + Water => DG(20:1(11Z)/20:2(11Z,14Z)/0:0) + Phosphate; catalysed by Phosphatidate phosphatase (Lpin1)
5. DG(20:1(11Z)/20:2(11Z,14Z)/0:0) + Linoleoyl-CoA => TG(20:1(11Z)/20:2(11Z,14Z)/18:2(9Z,12Z)) + Coenzyme A; catalysed by Diacylglycerol O-acyltransferase

## Proteins
Glycerol-3-phosphate dehydrogenase [NAD(+)], cytoplasmic (Gpd1, P13707); Glycerol-3-phosphate dehydrogenase [NAD(+)], cytoplasmic (Gpd1, Q5DTS5); Glycerol-3-phosphate acyltransferase; 1-acyl-sn-glycerol-3-phosphate acyltransferase

## Genes in the diagram
Gpam, Agpat1, Lpin1, Dgat1

## Metabolites
Coenzyme A; DG(20:1(11Z)/20:2(11Z,14Z)/0:0); Dihydroxyacetone phosphate; Eicosadienoyl-CoA; Glycerol 3-phosphate; Gondoyl-CoA; Hydrogen Ion; Linoleoyl-CoA; LysoPA(20:1(11Z)/0:0); NAD; NADH; PA(20:1(11Z)/20:2(11Z,14Z)); Phosphate; TG(20:1(11Z)/20:2(11Z,14Z)/18:2(9Z,12Z)); Water